One subsystem of Ectocarpus_Saccharina_orthofinder (natJimenez/eukaryo_methods), a genome-scale metabolic model of an organism or community that the file does not name: 3 reactions and 10 genes.

- biotin + a [biotin carboxyl-carrier protein]-L-lysine + ATP → diphosphate + a [biotin carboxyl-carrier protein]-biotin-N6-L-lysine + AMP + H+ in the cytosol. biotin-[acetyl-CoA-carboxylase] ligase, encoded by (CBJ27443.1) or (CBJ30853.1) or (CBN78869.1) or (CBJ31787.1).
- ATP + a [biotin carboxyl-carrier-protein dimer]-N6-biotinyl-L-lysine + hydrogencarbonate → phosphate + a [carboxyl-carrier protein dimer]-N6-carboxybiotinyl-L-lysine + ADP + H+ in the cytosol. biotin carboxylase, encoded by (CBJ25749.1) or (CBN76068.1) or (CBJ32783.1) or (CBN79581.1) or (CBN79325.1) or (CBN77228.1).
- a [carboxyl-carrier protein dimer]-N6-carboxybiotinyl-L-lysine + acetyl-CoA → malonyl-CoA + a [biotin carboxyl-carrier-protein dimer]-N6-biotinyl-L-lysine in the cytosol. acetyl-CoA carboxyltransferase, encoded by (CBN79325.1) or (CBJ32783.1).

Subsystem: biotin-carboxyl carrier protein assembly